Path2Models BMID000000140381: Tropane, piperidine and pyridine alkaloid biosynthesis
Organism: Leptothrix cholodnii (strain ATCC 51168 / LMG 8142 / SP-6)
5 reactions and 8 genes.
The model assigns no subsystems; reactions are grouped by the KEGG pathway of their KEGG reaction, so a group may be only a fragment of its pathway. Arrows are two-way because the pipeline did not curate directions.

- 2-oxoglutarate + L-phenylalanine <-> keto-phenylpyruvate + L-glutamate in the intracellular. L-Phenylalanine:2-oxoglutarate aminotransferase (EC 2.6.1.1, 2.6.1.24, 2.6.1.42, 2.6.1.5, 2.6.1.57, 2.6.1.58, 2.6.1.60, 2.6.1.7, 2.6.1.9), encoded by Lcho_0924 or Lcho_1051 or Lcho_1588 or MetaCyc_GHYL_1513_MONOMER or MetaCyc_GHYL_933_MONOMER or MetaCyc_GHYL_1068_MONOMER.
- pyruvate + L-phenylalanine <-> keto-phenylpyruvate + L-alanine zwitterion in the intracellular. L-phenylalanine:pyruvate aminotransferase (EC 2.6.1.58), encoded by Lcho_0924 or Lcho_1051 or Lcho_1588.
- H2O + L-lysinium(1+) + NAD(+) <-> H(+) + NADH(2-) + NH4(+) + allysine zwitterion in the intracellular. L-Lysine:NAD+ 6-oxidoreductase (deaminating) (EC 1.4.1.18), encoded by MetaCyc_GHYL_571_MONOMER.
- H(+) + H2O + L-1-piperideine-6-carboxylate <-> allysine zwitterion in the intracellular. (S)-2-Amino-6-oxohexanoate hydro-lyase (spontaneous) (EC 1.4.1.18), no gene assigned.
- H(+) + L-lysinium(1+) <-> CO(2) + cadaverine in the intracellular. L-lysine carboxy-lyase (cadaverine-forming) (EC 4.1.1.18), encoded by MetaCyc_GHYL_1913_MONOMER.